One subsystem of Rectum.out.p_ctg.gfa.seq.fa.len.circular.fa.143 (ParkinsonLab/ChickenGIT_modeling), a genome-scale metabolic model of an organism or community that the file does not name: 4 reactions and 3 genes.

1. ATP:L-aspartate 4-phosphotransferase, EC 2.7.2.4
   ATP + L-Aspartate ⇌ ADP + 4-Phospho-L-aspartate  (cytosol)
   Genes: Rectum_out_p_ctg_gfa_seq_fa_len_circular_728065_726902
   KEGG R00480; MetaNetX MNXR96085

2. L-Aspartate-4-semialdehyde:NADP+ oxidoreductase (phosphorylating), EC 1.2.1.11
   Phosphate + NADP + L-Aspartate4-semialdehyde ⇌ H+ + NADPH + 4-Phospho-L-aspartate  (cytosol)
   Genes: Rectum_out_p_ctg_gfa_seq_fa_len_circular_994042_994827
   KEGG R02291; MetaNetX MNXR96039

3. L-Homoserine:NAD+ oxidoreductase, EC 1.1.1.3
   H+ + NADH + L-Aspartate4-semialdehyde → NAD + L-Homoserine  (cytosol)
   Genes: Rectum_out_p_ctg_gfa_seq_fa_len_circular_321506_322507
   KEGG R01773; MetaNetX MNXR100735

4. L-Homoserine:NADP+ oxidoreductase, EC 1.1.1.3
   H+ + NADPH + L-Aspartate4-semialdehyde → NADP + L-Homoserine  (cytosol)
   Genes: Rectum_out_p_ctg_gfa_seq_fa_len_circular_321506_322507
   KEGG R01775; MetaNetX MNXR100734

Subsystem: THRBIOSYN-GS